SI3_iJN1411final_flux_w_rhamnolipid_biosynthesis (liaochen1988/Source_code_for_Pseudomonas_Metabolomics_Paper): Tyrosine, Tryptophan, and Phenylalanine Metabolism
Organism: Pseudomonas putida KT2440
18 reactions and 20 genes.
The model file names no subsystems; reactions are grouped by the subsystem or pathway that their identifiers have in BiGG, VMH, KEGG or MetaCyc, so a group may be only a fragment of its pathway.

1. 3 deoxy D arabino heptulosonate 7 phosphate synthetase, EC 4.1.2.15
   D Erythrose 4 phosphate + H2O + Phosphoenolpyruvate => 2 Dehydro 3 deoxy D arabino heptonate 7 phosphate + Phosphate  (cytosol)
   Genes: PP_3080 or PP_2324 or PP_1866

2. 3 dehydroquinate synthase, EC 4.2.3.4
   2 Dehydro 3 deoxy D arabino heptonate 7 phosphate => 3 Dehydroquinate + Phosphate  (cytosol)
   Genes: PP_5078

3. phenylalanine transaminase, EC 2.6.1.58
   2 Oxoglutarate + L Phenylalanine <=> L Glutamate + Phenylpyruvate  (cytosol)
   Genes: PP_1972 or PP_3590

4. tyrosine transaminase, EC 2.6.1.5
   2 Oxoglutarate + L Tyrosine <=> 3 4 Hydroxyphenyl pyruvate + L Glutamate  (cytosol)
   Genes: PP_1972 or PP_3590

5. shikimate dehydrogenase, EC 1.1.1.25
   3 Dehydroshikimate + H + Nicotinamide adenine dinucleotide phosphate reduced <=> NADP+ + Shikimate  (cytosol)
   Genes: PP_3002 or PP_0074 or PP_2406

6. shikimate kinase, EC 2.7.1.71
   ATP + Shikimate => ADP + H + Shikimate 5 phosphate  (cytosol)
   Genes: PP_5079

7. 3 phosphoshikimate 1 carboxyvinyltransferase, EC 2.5.1.19
   Phosphoenolpyruvate + Shikimate 5 phosphate <=> 5 O 1 Carboxyvinyl 3 phosphoshikimate + Phosphate  (cytosol)
   Genes: PP_1770

8. chorismate synthase, EC 4.2.3.5
   5 O 1 Carboxyvinyl 3 phosphoshikimate => chorismate + Phosphate  (cytosol)
   Genes: PP_1830

9. anthranilate synthase, EC 4.1.3.27
   chorismate + L Glutamine => Anthranilate + L Glutamate + H + Pyruvate  (cytosol)
   Genes: PP_0417 and PP_0420

10. anthranilate phosphoribosyltransferase, EC 2.4.2.18
   Anthranilate + 5 Phospho alpha D ribose 1 diphosphate => Diphosphate + N 5 Phospho D ribosyl anthranilate  (cytosol)
   Genes: PP_0421

11. phosphoribosylanthranilate isomerase irreversible, EC 5.3.1.24
   N 5 Phospho D ribosyl anthranilate => 1 2 Carboxyphenylamino 1 deoxy D ribulose 5 phosphate  (cytosol)
   Genes: PP_1995

12. indole 3 glycerol phosphate synthase, EC 4.1.1.48
   1 2 Carboxyphenylamino 1 deoxy D ribulose 5 phosphate + H => C 3 Indolyl glycerol 3 phosphate + CO2 + H2O  (cytosol)
   Genes: PP_0422

13. tryptophan synthase indoleglycerol phosphate, EC 4.2.1.20
   C 3 Indolyl glycerol 3 phosphate + L Serine => Glyceraldehyde 3 phosphate + H2O + L Tryptophan  (cytosol)
   Genes: PP_0082 and PP_0083

14. tryptophan synthase indoleglycerol phosphate, EC 4.2.1.20
   C 3 Indolyl glycerol 3 phosphate => Glyceraldehyde 3 phosphate + Indole  (cytosol)
   Genes: PP_0082 and PP_0083

15. tryptophan synthase indole, EC 4.2.1.20
   Indole + L Serine => H2O + L Tryptophan  (cytosol)
   Genes: PP_0082 and PP_0083

16. chorismate mutase, EC 5.4.99.5
   chorismate => Prephenate  (cytosol)
   Genes: PP_1769

17. prephenate dehydrogenase, EC 1.3.1.12
   NAD+ + Prephenate => 3 4 Hydroxyphenyl pyruvate + CO2 + Nicotinamide adenine dinucleotide reduced  (cytosol)
   Genes: PP_1770

18. prephenate dehydratase, EC 4.2.1.51
   H + Prephenate => CO2 + H2O + Phenylpyruvate  (cytosol)
   Genes: PP_1769

Genes: PP_0421, PP_0417, PP_0420, PP_1769, PP_1830, PP_3080, PP_2324, PP_1866, PP_5078, PP_0422, PP_1972, PP_3590, PP_1770, PP_1995, PP_3002, PP_0074, PP_2406, PP_5079, PP_0082, PP_0083